One subsystem of EhellemATCC50504 (maureencarey/paradigm), a genome-scale metabolic model of an organism or community that the file does not name: 45 reactions and 9 genes.
The model file names no subsystems; reactions are grouped by the subsystem or pathway that their identifiers have in BiGG, VMH, KEGG or MetaCyc, so a group may be only a fragment of its pathway.

1. Phosphatidylethanolamine transport via ABC system (n-C14:0, periplasm)
   ATP [cytoplasm] + H2O [cytoplasm] + Phosphatidylethanolamine (ditetradecanoyl, n-C14:0) [cytoplasm] => ADP [cytoplasm] + H+ [cytoplasm] + Phosphatidylethanolamine (ditetradecanoyl, n-C14:0) [extracellular] + Phosphate [cytoplasm]
   Genes: EHEL_010070-t26_1-p1 or EHEL_011320-t26_1-p1 or EHEL_030120-t26_1-p1 or EHEL_101250-t26_1-p1 or EHEL_111080-t26_1-p1
   MetaNetX MNXR102442

2. Phosphatidylethanolamine transport via ABC system (n-C16:0, periplasm)
   ATP [cytoplasm] + H2O [cytoplasm] + Phosphatidylethanolamine (dihexadecanoyl, n-C16:0) [cytoplasm] => ADP [cytoplasm] + H+ [cytoplasm] + Phosphatidylethanolamine (dihexadecanoyl, n-C16:0) [extracellular] + Phosphate [cytoplasm]
   Genes: EHEL_010070-t26_1-p1 or EHEL_011320-t26_1-p1 or EHEL_030120-t26_1-p1 or EHEL_101250-t26_1-p1 or EHEL_111080-t26_1-p1
   MetaNetX MNXR102444

3. Chromate transport via ABC system (periplasm)
   ATP [cytoplasm] + Chromate [extracellular] + H2O [cytoplasm] => ADP [cytoplasm] + Chromate [cytoplasm] + H+ [cytoplasm] + Phosphate [cytoplasm]
   Genes: EHEL_101550-t26_1-p1
   MetaNetX MNXR96912

4. Phosphatidylglycerol transport via ABC system (n-C16:0, periplasm)
   ATP [cytoplasm] + H2O [cytoplasm] + Phosphatidylglycerol (dihexadecanoyl, n-C16:0) [cytoplasm] => ADP [cytoplasm] + H+ [cytoplasm] + Phosphatidylglycerol (dihexadecanoyl, n-C16:0) [extracellular] + Phosphate [cytoplasm]
   Genes: EHEL_010070-t26_1-p1 or EHEL_011320-t26_1-p1 or EHEL_030120-t26_1-p1 or EHEL_101250-t26_1-p1 or EHEL_111080-t26_1-p1
   MetaNetX MNXR102519

5. Phosphatidylethanolamine transport via ABC system (n-C16:1, periplasm)
   ATP [cytoplasm] + H2O [cytoplasm] + Phosphatidylethanolamine (dihexadec-9enoyl, n-C16:1) [cytoplasm] => ADP [cytoplasm] + H+ [cytoplasm] + Phosphatidylethanolamine (dihexadec-9enoyl, n-C16:1) [extracellular] + Phosphate [cytoplasm]
   Genes: EHEL_010070-t26_1-p1 or EHEL_011320-t26_1-p1 or EHEL_030120-t26_1-p1 or EHEL_101250-t26_1-p1 or EHEL_111080-t26_1-p1
   MetaNetX MNXR102445

6. Phosphatidylglycerophosphate transport via ABC system (n-C12:0, periplasm)
   ATP [cytoplasm] + H2O [cytoplasm] + Phosphatidylglycerophosphate (didodecanoyl, n-C12:0) [cytoplasm] => ADP [cytoplasm] + H+ [cytoplasm] + Phosphatidylglycerophosphate (didodecanoyl, n-C12:0) [extracellular] + Phosphate [cytoplasm]
   Genes: EHEL_010070-t26_1-p1 or EHEL_011320-t26_1-p1 or EHEL_030120-t26_1-p1 or EHEL_101250-t26_1-p1 or EHEL_111080-t26_1-p1
   MetaNetX MNXR102550

7. Phosphatidylglycerol transport via ABC system (n-C12:0, periplasm)
   ATP [cytoplasm] + H2O [cytoplasm] + Phosphatidylglycerol (didodecanoyl, n-C12:0) [cytoplasm] => ADP [cytoplasm] + H+ [cytoplasm] + Phosphatidylglycerol (didodecanoyl, n-C12:0) [extracellular] + Phosphate [cytoplasm]
   Genes: EHEL_010070-t26_1-p1 or EHEL_011320-t26_1-p1 or EHEL_030120-t26_1-p1 or EHEL_101250-t26_1-p1 or EHEL_111080-t26_1-p1
   MetaNetX MNXR102516

8. Phosphatidylglycerophosphate transport via ABC system (n-C14:1, periplasm)
   ATP [cytoplasm] + H2O [cytoplasm] + Phosphatidylglycerophosphate (ditetradec-7-enoyl, n-C14:1) [cytoplasm] => ADP [cytoplasm] + H+ [cytoplasm] + Phosphatidylglycerophosphate (ditetradec-7-enoyl, n-C14:1) [extracellular] + Phosphate [cytoplasm]
   Genes: EHEL_010070-t26_1-p1 or EHEL_011320-t26_1-p1 or EHEL_030120-t26_1-p1 or EHEL_101250-t26_1-p1 or EHEL_111080-t26_1-p1
   MetaNetX MNXR102552

9. Phosphatidylglycerol transport via ABC system (n-C14:0, periplasm)
   ATP [cytoplasm] + H2O [cytoplasm] + Phosphatidylglycerol (ditetradecanoyl, n-C14:0) [cytoplasm] => ADP [cytoplasm] + H+ [cytoplasm] + Phosphatidylglycerol (ditetradecanoyl, n-C14:0) [extracellular] + Phosphate [cytoplasm]
   Genes: EHEL_010070-t26_1-p1 or EHEL_011320-t26_1-p1 or EHEL_030120-t26_1-p1 or EHEL_101250-t26_1-p1 or EHEL_111080-t26_1-p1
   MetaNetX MNXR102517

10. Phosphatidylglycerol transport via ABC system (n-C18:1, periplasm)
   ATP [cytoplasm] + H2O [cytoplasm] + Phosphatidylglycerol (dioctadec-11-enoyl, n-C18:1) [cytoplasm] => ADP [cytoplasm] + H+ [cytoplasm] + Phosphatidylglycerol (dioctadec-11-enoyl, n-C18:1) [extracellular] + Phosphate [cytoplasm]
   Genes: EHEL_010070-t26_1-p1 or EHEL_011320-t26_1-p1 or EHEL_030120-t26_1-p1 or EHEL_101250-t26_1-p1 or EHEL_111080-t26_1-p1
   MetaNetX MNXR102524

11. Iron (III) transport via ABC system (GTP) (periplasm)
   Iron (Fe3+) [extracellular] + GTP [cytoplasm] + H2O [cytoplasm] => Iron (Fe3+) [cytoplasm] + GDP [cytoplasm] + H+ [cytoplasm] + Phosphate [cytoplasm]
   Genes: EHEL_061130-t26_1-p1
   MetaNetX MNXR99513

12. Phosphatidylglycerophosphate transport via ABC system (n-C16:1, periplasm)
   ATP [cytoplasm] + H2O [cytoplasm] + Phosphatidylglycerophosphate (dihexadec-9-enoyl, n-C16:1) [cytoplasm] => ADP [cytoplasm] + H+ [cytoplasm] + Phosphatidylglycerophosphate (dihexadec-9-enoyl, n-C16:1) [extracellular] + Phosphate [cytoplasm]
   Genes: EHEL_010070-t26_1-p1 or EHEL_011320-t26_1-p1 or EHEL_030120-t26_1-p1 or EHEL_101250-t26_1-p1 or EHEL_111080-t26_1-p1
   MetaNetX MNXR102554

13. Phosphatidylglycerophosphate transport via ABC system (n-C18:0, periplasm)
   ATP [cytoplasm] + H2O [cytoplasm] + Phosphatidylglycerophosphate (dioctadecanoyl, n-C18:0) [cytoplasm] => ADP [cytoplasm] + H+ [cytoplasm] + Phosphatidylglycerophosphate (dioctadecanoyl, n-C18:0) [extracellular] + Phosphate [cytoplasm]
   Genes: EHEL_010070-t26_1-p1 or EHEL_011320-t26_1-p1 or EHEL_030120-t26_1-p1 or EHEL_101250-t26_1-p1 or EHEL_111080-t26_1-p1
   MetaNetX MNXR102555

14. Phosphatidate transport via ABC system (n-C12:0, periplasm)
   ATP [cytoplasm] + H2O [cytoplasm] + 1,2-didodecanoyl-sn-glycerol 3-phosphate [cytoplasm] => ADP [cytoplasm] + H+ [cytoplasm] + 1,2-didodecanoyl-sn-glycerol 3-phosphate [extracellular] + Phosphate [cytoplasm]
   Genes: EHEL_010070-t26_1-p1 or EHEL_011320-t26_1-p1 or EHEL_030120-t26_1-p1 or EHEL_101250-t26_1-p1 or EHEL_111080-t26_1-p1
   MetaNetX MNXR102304

15. KDO(2)-lipid IV A transport via ABC system (periplasm)
   ATP [cytoplasm] + H2O [cytoplasm] + KDO(2)-lipid IV(A) [cytoplasm] => ADP [cytoplasm] + H+ [cytoplasm] + KDO(2)-lipid IV(A) [extracellular] + Phosphate [cytoplasm]
   Genes: EHEL_010070-t26_1-p1 or EHEL_011320-t26_1-p1 or EHEL_030120-t26_1-p1 or EHEL_101250-t26_1-p1 or EHEL_111080-t26_1-p1
   Rhea 35250, 35248; MetaNetX MNXR100899

16. Phosphatidate transport via ABC system (n-C18:0, periplasm)
   ATP [cytoplasm] + H2O [cytoplasm] + 1,2-dioctadecanoyl-sn-glycerol 3-phosphate [cytoplasm] => ADP [cytoplasm] + H+ [cytoplasm] + 1,2-dioctadecanoyl-sn-glycerol 3-phosphate [extracellular] + Phosphate [cytoplasm]
   Genes: EHEL_010070-t26_1-p1 or EHEL_011320-t26_1-p1 or EHEL_030120-t26_1-p1 or EHEL_101250-t26_1-p1 or EHEL_111080-t26_1-p1
   MetaNetX MNXR102309

17. Phosphatidate transport via ABC system (n-C18:1, periplasm)
   ATP [cytoplasm] + H2O [cytoplasm] + 1,2-dioctadec-11-enoyl-sn-glycerol 3-phosphate [cytoplasm] => ADP [cytoplasm] + H+ [cytoplasm] + 1,2-dioctadec-11-enoyl-sn-glycerol 3-phosphate [extracellular] + Phosphate [cytoplasm]
   Genes: EHEL_010070-t26_1-p1 or EHEL_011320-t26_1-p1 or EHEL_030120-t26_1-p1 or EHEL_101250-t26_1-p1 or EHEL_111080-t26_1-p1
   MetaNetX MNXR102310

18. Phosphatidylserine transport via ABC system (n-C18:1, periplasm)
   ATP [cytoplasm] + H2O [cytoplasm] + Phosphatidylserine (dioctadec-11-enoyl, n-C18:1) [cytoplasm] => ADP [cytoplasm] + H+ [cytoplasm] + Phosphate [cytoplasm] + Phosphatidylserine (dioctadec-11-enoyl, n-C18:1) [extracellular]
   Genes: EHEL_011320-t26_1-p1
   MetaNetX MNXR103224

19. Phosphatidylethanolamine transport via ABC system (n-C12:0, periplasm)
   ATP [cytoplasm] + H2O [cytoplasm] + Phosphatidylethanolamine (didodecanoyl, n-C12:0) [cytoplasm] => ADP [cytoplasm] + H+ [cytoplasm] + Phosphatidylethanolamine (didodecanoyl, n-C12:0) [extracellular] + Phosphate [cytoplasm]
   Genes: EHEL_010070-t26_1-p1 or EHEL_011320-t26_1-p1 or EHEL_030120-t26_1-p1 or EHEL_101250-t26_1-p1 or EHEL_111080-t26_1-p1
   MetaNetX MNXR102441

20. Phosphatidylethanolamine transport via ABC system (n-C18:0, periplasm)
   ATP [cytoplasm] + H2O [cytoplasm] + Phosphatidylethanolamine (dioctadecanoyl, n-C18:0) [cytoplasm] => ADP [cytoplasm] + H+ [cytoplasm] + Phosphatidylethanolamine (dioctadecanoyl, n-C18:0) [extracellular] + Phosphate [cytoplasm]
   Genes: EHEL_010070-t26_1-p1 or EHEL_011320-t26_1-p1 or EHEL_030120-t26_1-p1 or EHEL_101250-t26_1-p1 or EHEL_111080-t26_1-p1
   MetaNetX MNXR102450

21. Phosphatidylethanolamine transport via ABC system (n-C18:1, periplasm)
   ATP [cytoplasm] + H2O [cytoplasm] + Phosphatidylethanolamine (dioctadec-11-enoyl, n-C18:1) [cytoplasm] => ADP [cytoplasm] + H+ [cytoplasm] + Phosphatidylethanolamine (dioctadec-11-enoyl, n-C18:1) [extracellular] + Phosphate [cytoplasm]
   Genes: EHEL_010070-t26_1-p1 or EHEL_011320-t26_1-p1 or EHEL_030120-t26_1-p1 or EHEL_101250-t26_1-p1 or EHEL_111080-t26_1-p1
   MetaNetX MNXR102459

22. Phosphatidylglycerol transport via ABC system (n-C14:1, periplasm)
   ATP [cytoplasm] + H2O [cytoplasm] + Phosphatidylglycerol (ditetradec-7-enoyl, n-C14:1) [cytoplasm] => ADP [cytoplasm] + H+ [cytoplasm] + Phosphatidylglycerol (ditetradec-7-enoyl, n-C14:1) [extracellular] + Phosphate [cytoplasm]
   Genes: EHEL_010070-t26_1-p1 or EHEL_011320-t26_1-p1 or EHEL_030120-t26_1-p1 or EHEL_101250-t26_1-p1 or EHEL_111080-t26_1-p1
   MetaNetX MNXR102518

23. Phosphatidylglycerol transport via ABC system (n-C18:0, periplasm)
   ATP [cytoplasm] + H2O [cytoplasm] + Phosphatidylglycerol (dioctadecanoyl, n-C18:0) [cytoplasm] => ADP [cytoplasm] + H+ [cytoplasm] + Phosphatidylglycerol (dioctadecanoyl, n-C18:0) [extracellular] + Phosphate [cytoplasm]
   Genes: EHEL_010070-t26_1-p1 or EHEL_011320-t26_1-p1 or EHEL_030120-t26_1-p1 or EHEL_101250-t26_1-p1 or EHEL_111080-t26_1-p1
   MetaNetX MNXR102521

24. Phosphatidylglycerophosphate transport via ABC system (n-C14:0, periplasm)
   ATP [cytoplasm] + H2O [cytoplasm] + Phosphatidylglycerophosphate (ditetradecanoyl, n-C14:0) [cytoplasm] => ADP [cytoplasm] + H+ [cytoplasm] + Phosphatidylglycerophosphate (ditetradecanoyl, n-C14:0) [extracellular] + Phosphate [cytoplasm]
   Genes: EHEL_010070-t26_1-p1 or EHEL_011320-t26_1-p1 or EHEL_030120-t26_1-p1 or EHEL_101250-t26_1-p1 or EHEL_111080-t26_1-p1
   MetaNetX MNXR102551

25. Phosphatidylserine transport via ABC system (n-C14:0, periplasm)
   ATP [cytoplasm] + H2O [cytoplasm] + Phosphatidylserine (ditetradecanoyl, n-C14:0) [cytoplasm] => ADP [cytoplasm] + H+ [cytoplasm] + Phosphate [cytoplasm] + Phosphatidylserine (ditetradecanoyl, n-C14:0) [extracellular]
   Genes: EHEL_011320-t26_1-p1
   MetaNetX MNXR103219

26. Phosphatidate transport via ABC system (n-C16:1, periplasm)
   ATP [cytoplasm] + H2O [cytoplasm] + 1,2-dihexadec-9-enoyl-sn-glycerol 3-phosphate [cytoplasm] => ADP [cytoplasm] + H+ [cytoplasm] + 1,2-dihexadec-9-enoyl-sn-glycerol 3-phosphate [extracellular] + Phosphate [cytoplasm]
   Genes: EHEL_010070-t26_1-p1 or EHEL_011320-t26_1-p1 or EHEL_030120-t26_1-p1 or EHEL_101250-t26_1-p1 or EHEL_111080-t26_1-p1
   MetaNetX MNXR102308

27. Phosphatidylserine transport via ABC system (n-C18:0, periplasm)
   ATP [cytoplasm] + H2O [cytoplasm] + Phosphatidylserine (dioctadecanoyl, n-C18:0) [cytoplasm] => ADP [cytoplasm] + H+ [cytoplasm] + Phosphate [cytoplasm] + Phosphatidylserine (dioctadecanoyl, n-C18:0) [extracellular]
   Genes: EHEL_011320-t26_1-p1
   MetaNetX MNXR103223

28. Sulfite transport via ABC system (periplasm)
   ATP [cytoplasm] + H2O [cytoplasm] + Sulfite [extracellular] => ADP [cytoplasm] + H+ [cytoplasm] + Phosphate [cytoplasm] + Sulfite [cytoplasm]
   Genes: EHEL_101550-t26_1-p1
   MetaNetX MNXR104458

29. Phosphatidylethanolamine transport via ABC system (n-C14:1, periplasm)
   ATP [cytoplasm] + H2O [cytoplasm] + Phosphatidylethanolamine (ditetradec-7-enoyl, n-C14:1) [cytoplasm] => ADP [cytoplasm] + H+ [cytoplasm] + Phosphatidylethanolamine (ditetradec-7-enoyl, n-C14:1) [extracellular] + Phosphate [cytoplasm]
   Genes: EHEL_010070-t26_1-p1 or EHEL_011320-t26_1-p1 or EHEL_030120-t26_1-p1 or EHEL_101250-t26_1-p1 or EHEL_111080-t26_1-p1
   MetaNetX MNXR102443

30. Phosphatidylglycerol transport via ABC system (n-C16:1, periplasm)
   ATP [cytoplasm] + H2O [cytoplasm] + Phosphatidylglycerol (dihexadec-9-enoyl, n-C16:1) [cytoplasm] => ADP [cytoplasm] + H+ [cytoplasm] + Phosphatidylglycerol (dihexadec-9-enoyl, n-C16:1) [extracellular] + Phosphate [cytoplasm]
   Genes: EHEL_010070-t26_1-p1 or EHEL_011320-t26_1-p1 or EHEL_030120-t26_1-p1 or EHEL_101250-t26_1-p1 or EHEL_111080-t26_1-p1
   MetaNetX MNXR102520

31. Phosphatidylglycerophosphate transport via ABC system (n-C16:0, periplasm)
   ATP [cytoplasm] + H2O [cytoplasm] + Phosphatidylglycerophosphate (dihexadecanoyl, n-C16:0) [cytoplasm] => ADP [cytoplasm] + H+ [cytoplasm] + Phosphatidylglycerophosphate (dihexadecanoyl, n-C16:0) [extracellular] + Phosphate [cytoplasm]
   Genes: EHEL_010070-t26_1-p1 or EHEL_011320-t26_1-p1 or EHEL_030120-t26_1-p1 or EHEL_101250-t26_1-p1 or EHEL_111080-t26_1-p1
   MetaNetX MNXR102553

32. Phosphatidylglycerophosphate transport via ABC system (n-C18:1, periplasm)
   ATP [cytoplasm] + H2O [cytoplasm] + Phosphatidylglycerophosphate (dioctadec-11-enoyl, n-C18:1) [cytoplasm] => ADP [cytoplasm] + H+ [cytoplasm] + Phosphatidylglycerophosphate (dioctadec-11-enoyl, n-C18:1) [extracellular] + Phosphate [cytoplasm]
   Genes: EHEL_010070-t26_1-p1 or EHEL_011320-t26_1-p1 or EHEL_030120-t26_1-p1 or EHEL_101250-t26_1-p1 or EHEL_111080-t26_1-p1
   MetaNetX MNXR102558

33. Aerobactin transport via ABC system (periplasm)
   Aerobactin [extracellular] + ATP [cytoplasm] + H2O [cytoplasm] => ADP [cytoplasm] + Aerobactin [cytoplasm] + H+ [cytoplasm] + Phosphate [cytoplasm]
   Genes: EHEL_111230-t26_1-p1
   MetaNetX MNXR95927

34. Phosphatidate transport via ABC system (n-C14:1, periplasm)
   ATP [cytoplasm] + H2O [cytoplasm] + 1,2-ditetradec-7-enoyl-sn-glycerol 3-phosphate [cytoplasm] => ADP [cytoplasm] + H+ [cytoplasm] + 1,2-ditetradec-7-enoyl-sn-glycerol 3-phosphate [extracellular] + Phosphate [cytoplasm]
   Genes: EHEL_010070-t26_1-p1 or EHEL_011320-t26_1-p1 or EHEL_030120-t26_1-p1 or EHEL_101250-t26_1-p1 or EHEL_111080-t26_1-p1
   MetaNetX MNXR102306

35. Phosphatidylserine transport via ABC system (n-C12:0, periplasm)
   ATP [cytoplasm] + H2O [cytoplasm] + Phosphatidylserine (didodecanoyl, n-C12:0) [cytoplasm] => ADP [cytoplasm] + H+ [cytoplasm] + Phosphate [cytoplasm] + Phosphatidylserine (didodecanoyl, n-C12:0) [extracellular]
   Genes: EHEL_011320-t26_1-p1
   MetaNetX MNXR103218

36. Phosphatidylserine transport via ABC system (n-C16:0, periplasm)
   ATP [cytoplasm] + H2O [cytoplasm] + Phosphatidylserine (dihexadecanoyl, n-C16:0) [cytoplasm] => ADP [cytoplasm] + H+ [cytoplasm] + Phosphate [cytoplasm] + Phosphatidylserine (dihexadecanoyl, n-C16:0) [extracellular]
   Genes: EHEL_011320-t26_1-p1
   MetaNetX MNXR103221

37. Phosphatidate transport via ABC system (n-C14:0, periplasm)
   ATP [cytoplasm] + H2O [cytoplasm] + 1,2-ditetradecanoyl-sn-glycerol 3-phosphate [cytoplasm] => ADP [cytoplasm] + H+ [cytoplasm] + 1,2-ditetradecanoyl-sn-glycerol 3-phosphate [extracellular] + Phosphate [cytoplasm]
   Genes: EHEL_010070-t26_1-p1 or EHEL_011320-t26_1-p1 or EHEL_030120-t26_1-p1 or EHEL_101250-t26_1-p1 or EHEL_111080-t26_1-p1
   MetaNetX MNXR102305

38. Phosphatidate transport via ABC system (n-C16:0, periplasm)
   ATP [cytoplasm] + H2O [cytoplasm] + 1,2-dihexadecanoyl-sn-glycerol 3-phosphate [cytoplasm] => ADP [cytoplasm] + H+ [cytoplasm] + 1,2-dihexadecanoyl-sn-glycerol 3-phosphate [extracellular] + Phosphate [cytoplasm]
   Genes: EHEL_010070-t26_1-p1 or EHEL_011320-t26_1-p1 or EHEL_030120-t26_1-p1 or EHEL_101250-t26_1-p1 or EHEL_111080-t26_1-p1
   MetaNetX MNXR102307

39. Phosphatidylserine transport via ABC system (n-C14:1, periplasm)
   ATP [cytoplasm] + H2O [cytoplasm] + Phosphatidylserine (ditetradec-7-enoyl, n-C14:1) [cytoplasm] => ADP [cytoplasm] + H+ [cytoplasm] + Phosphate [cytoplasm] + Phosphatidylserine (ditetradec-7-enoyl, n-C14:1) [extracellular]
   Genes: EHEL_011320-t26_1-p1
   MetaNetX MNXR103220

40. Phosphatidylserine transport via ABC system (n-C16:1, periplasm)
   ATP [cytoplasm] + H2O [cytoplasm] + Phosphatidylserine (dihexadec-9-enoyl, n-C16:1) [cytoplasm] => ADP [cytoplasm] + H+ [cytoplasm] + Phosphate [cytoplasm] + Phosphatidylserine (dihexadec-9-enoyl, n-C16:1) [extracellular]
   Genes: EHEL_011320-t26_1-p1
   MetaNetX MNXR103222

41. Sulfoacetate transport via ABC system (periplasm)
   ATP [cytoplasm] + H2O [cytoplasm] + Sulfoacetate [extracellular] => ADP [cytoplasm] + H+ [cytoplasm] + Phosphate [cytoplasm] + Sulfoacetate [cytoplasm]
   Genes: EHEL_051300-t26_1-p1
   MetaNetX MNXR104645

42. Butanesulfonate transport via ABC system (periplasm)
   ATP [cytoplasm] + Butanesulfonate [extracellular] + H2O [cytoplasm] => ADP [cytoplasm] + Butanesulfonate [cytoplasm] + H+ [cytoplasm] + Phosphate [cytoplasm]
   Genes: EHEL_051300-t26_1-p1
   MetaNetX MNXR96350

43. Coprogen transport via ABC system (periplasm)
   ATP [cytoplasm] + Coprogen [extracellular] + H2O [cytoplasm] => ADP [cytoplasm] + Coprogen [cytoplasm] + H+ [cytoplasm] + Phosphate [cytoplasm]
   Genes: EHEL_111230-t26_1-p1
   MetaNetX MNXR96873

44. Ethanesulfonate transport via ABC system (periplasm)
   ATP [cytoplasm] + Ethanesulfonate [extracellular] + H2O [cytoplasm] => ADP [cytoplasm] + Ethanesulfonate [cytoplasm] + H+ [cytoplasm] + Phosphate [cytoplasm]
   Genes: EHEL_051300-t26_1-p1
   MetaNetX MNXR97977

45. Isethionate transport via ABC system (periplasm)
   ATP [cytoplasm] + H2O [cytoplasm] + Isethionic acid [extracellular] => ADP [cytoplasm] + H+ [cytoplasm] + Isethionic acid [cytoplasm] + Phosphate [cytoplasm]
   Genes: EHEL_051300-t26_1-p1
   MetaNetX MNXR100880

Genes: EHEL_010070-t26_1-p1, EHEL_011320-t26_1-p1, EHEL_030120-t26_1-p1, EHEL_101250-t26_1-p1, EHEL_111080-t26_1-p1, EHEL_101550-t26_1-p1, EHEL_061130-t26_1-p1, EHEL_111230-t26_1-p1, EHEL_051300-t26_1-p1

Subsystem: Transport, Inner Membrane